A KEGG organism pathway
Organism: Ehrlichia chaffeensis Saint Vincent (Prokaryotes > Bacteria > Alphaproteobacteria > Ehrlichia)
Derived from the reference map by orthology, which does not show that the pathway is active here.

## Reaction sequence 1 (genes listed for only part of it)
(1) Acetyl-CoA + Oxaloacetate <=> Citrate. Citrate + CoA <=> Acetyl-CoA + H2O + Oxaloacetate (R00351, EC 2.3.3.1). Catalysed by citrate synthase: gltA (ECHSTV_0956).
(2) Citrate <=> cis-Aconitate. Citrate <=> cis-Aconitate + H2O (R01325, EC 4.2.1.3). Catalysed by aconitate hydratase A / 2-methylisocitrate dehydratase: ECHSTV_0136.
(3) cis-Aconitate <=> Isocitrate. Isocitrate <=> cis-Aconitate + H2O (R01900, EC 4.2.1.3). Catalysed by aconitate hydratase A / 2-methylisocitrate dehydratase: ECHSTV_0136.
(4) Isocitrate => Glyoxylate. Reaction R00479. No gene is listed for this step.
(5) Acetyl-CoA + Glyoxylate => (S)-Malate. Reaction R00472 or R00473 then R10612. No gene is listed for this step.
(6) (S)-Malate <=> Oxaloacetate. (S)-Malate + NAD+ <=> Oxaloacetate + NADH + H+ (R00342, EC 1.1.1.37). Catalysed by malate dehydrogenase: mdh (ECHSTV_0481).

## Further reactions
- Propanoyl-CoA => (S)-Methylmalonyl-CoA. ATP + Propanoyl-CoA + HCO3- <=> ADP + Orthophosphate + (S)-Methylmalonyl-CoA (R01859, EC 6.4.1.3). Catalysed by propionyl-CoA carboxylase alpha subunit: pccA (ECHSTV_0624); propionyl-CoA carboxylase beta subunit: ECHSTV_0523.
- 2-Phosphoglycolate => Glycolate. 2-Phosphoglycolate + H2O <=> Glycolate + Orthophosphate (R01334, EC 3.1.3.18). Catalysed by phosphoglycolate phosphatase: ECHSTV_0765.
- Glycine => L-Serine. 5,10-Methylenetetrahydrofolate + Glycine + H2O <=> Tetrahydrofolate + L-Serine (R00945, EC 2.1.2.1). Catalysed by glycine hydroxymethyltransferase: ECHSTV_0787.
- Glycine => Ammonia. Glycine + Tetrahydrofolate + NAD+ <=> 5,10-Methylenetetrahydrofolate + Ammonia + CO2 + NADH + H+ (R01221, EC 1.4.1.27). Catalysed by dihydrolipoyl dehydrogenase: ECHSTV_0167, ECHSTV_0603.
- L-Glutamate => L-Glutamine. ATP + L-Glutamate + Ammonia <=> ADP + Orthophosphate + L-Glutamine (R00253, EC 6.3.1.2). Catalysed by glutamine synthetase: ECHSTV_0174, glnA (ECHSTV_0978).

This pathway is Glyoxylate and dicarboxylate metabolism - Ehrlichia chaffeensis Saint Vincent.
KEGG pathway echv00630
Class: Metabolism > Carbohydrate metabolism
